Model Exported from COBRA Toolbox (emilpaulitz/PCM): MetaCyc:detoxification of reactive carbonyls in chloroplasts
Organism: an organism or community that the file does not name
4 reactions and 4 genes.

1. aldose reductase (methylglyoxal) (R02528_EXP_1)
   Nicotinamide adenine dinucleotide phosphate - reduced + H+, proton + Methylglyoxal -> Nicotinamide adenine dinucleotide phosphate + Hydroxyacetone  (chloroplast)
   Genes: ATAre_2_1G37740
   Note: Imported from aragem model, gpr from Uniprot

2. aldose reductase (methylglyoxal) (R02528_EXP_2)
   Nicotinamide adenine dinucleotide phosphate - reduced + H+, proton + Methylglyoxal -> Nicotinamide adenine dinucleotide phosphate + Hydroxyacetone  (chloroplast)
   Genes: ATAre_2_3G53560
   Note: Imported from aragem model, gpr from Uniprot

3. aldose reductase (methylglyoxal) (R02528_EXP_3)
   Nicotinamide adenine dinucleotide phosphate - reduced + H+, proton + Methylglyoxal -> Nicotinamide adenine dinucleotide phosphate + Hydroxyacetone  (chloroplast)
   Genes: ATAre_2_4G27040
   Note: Imported from aragem model, gpr from Uniprot

4. aldose reductase (methylglyoxal) (R02528_EXP_4)
   Nicotinamide adenine dinucleotide phosphate - reduced + H+, proton + Methylglyoxal -> Nicotinamide adenine dinucleotide phosphate + Hydroxyacetone  (chloroplast)
   Genes: ATAre_2_5G13700
   Note: Imported from aragem model, gpr from Uniprot

Genes: ATAre_2_1G37740, ATAre_2_3G53560, ATAre_2_4G27040, ATAre_2_5G13700